Pathway: Biosynthesis of cofactors - Lupinus angustifolius (narrow-leaved blue lupine) (part 2 of 2)
KEGG pathway lang01240
Organism: Lupinus angustifolius (narrow-leaved blue lupine) (Eukaryotes > Plants > Eudicots > Pea family)
The steps and any description are KEGG's general ones. This genome's genes are matched to them by orthology.

## Adenine ribonucleotide biosynthesis, IMP => ADP,ATP (module M00049, complete in this genome)
3) AMP => ADP. ATP + AMP <=> 2 ADP (R00127, EC 2.7.4.3). Catalysed by adenylate kinase: 109325134, 109327162, 109334249, 109334500, 109340835, 109348405, 109349664, 109350658, 109357937, 109358876, 109361238, 109361980; adenylate kinase: 109336621, 109359222.
4) ADP => ATP. ATP + NDP <=> ADP + Nucleoside triphosphate (R00331, EC 2.7.4.6). Catalysed by nucleoside-diphosphate kinase: 109331537, 109348594, 109349916, 109352462, 109357931, 109362546.

## Lipoic acid biosynthesis, plants and bacteria, octanoyl-ACP => dihydrolipoyl-E2/H (module M00881, complete in this genome)
1) Octanoyl-[acp] => [Lipoyl-carrier protein E2]-N6-octanoyl-L-lysine. Octanoyl-[acp] + Lipoyl-carrier protein E2 <=> [Lipoyl-carrier protein E2]-N6-octanoyl-L-lysine + Acyl-carrier protein (R12427, EC 2.3.1.181). Catalysed by lipoyl(octanoyl) transferase: 109335053.
2) [Lipoyl-carrier protein E2]-N6-octanoyl-L-lysine => Enzyme N6-(dihydrolipoyl)lysine. [Lipoyl-carrier protein E2]-N6-octanoyl-L-lysine + [Fe-S] cluster scaffold protein carrying a [4Fe-4S]2+ cluster + 2 S-Adenosyl-L-methionine + 2 Reduced [2Fe-2S] ferredoxin + 8 H+ <=> Enzyme N6-(dihydrolipoyl)lysine + [Fe-S] cluster scaffold protein + 2 Hydrogen sulfide + 4 Fe2+ + 2 L-Methionine + 2 5'-Deoxyadenosine + 2 Oxidized [2Fe-2S] ferredoxin (R12423, EC 2.8.1.8). Catalysed by lipoyl synthase: 109328440, 109336099.
3) From the substrate of step 1: Octanoyl-[acp] => [Glycine cleavage system H]-N6-octanoyl-L-lysine. Octanoyl-[acp] + Glycine cleavage system H <=> [Glycine cleavage system H]-N6-octanoyl-L-lysine + Acyl-carrier protein (R12428, EC 2.3.1.181). Catalysed by lipoyl(octanoyl) transferase: 109335053; lipoyl(octanoyl) transferase 2: 109354444.
4) [Glycine cleavage system H]-N6-octanoyl-L-lysine => Dihydrolipoylprotein. [Glycine cleavage system H]-N6-octanoyl-L-lysine + [Fe-S] cluster scaffold protein carrying a [4Fe-4S]2+ cluster + 2 S-Adenosyl-L-methionine + 2 Reduced [2Fe-2S] ferredoxin + 8 H+ <=> Dihydrolipoylprotein + [Fe-S] cluster scaffold protein + 2 Hydrogen sulfide + 4 Fe2+ + 2 L-Methionine + 2 5'-Deoxyadenosine + 2 Oxidized [2Fe-2S] ferredoxin (R12424, EC 2.8.1.8). Catalysed by lipoyl synthase: 109328440, 109336099.

## Glutathione biosynthesis, glutamate => glutathione (module M00118, complete in this genome)
1) L-Glutamate => gamma-L-Glutamyl-L-cysteine. ATP + L-Glutamate + L-Cysteine <=> ADP + Orthophosphate + gamma-L-Glutamyl-L-cysteine (R00894, EC 6.3.2.2). Catalysed by glutamate---cysteine ligase: 109331368, 109349964.
2) gamma-L-Glutamyl-L-cysteine => Glutathione. ATP + gamma-L-Glutamyl-L-cysteine + Glycine <=> ADP + Orthophosphate + Glutathione (R00497, EC 6.3.2.3). Catalysed by glutathione synthase: 109330278, 109345789.

## Plastoquinone biosynthesis, homogentisate + solanesyl-PP => plastoquinol (module M00933, complete in this genome)
1) Homogentisate + all-trans-Nonaprenyl diphosphate => 2-Methyl-6-solanyl-1,4-benzoquinol. Homogentisate + all-trans-Nonaprenyl diphosphate <=> 2-Methyl-6-solanyl-1,4-benzoquinol + Diphosphate + CO2 (R08782, EC 2.5.1.117). Catalysed by homogentisate solanesyltransferase: 109348270.
2) 2-Methyl-6-solanyl-1,4-benzoquinol => Plastoquinol-9. S-Adenosyl-L-methionine + 2-Methyl-6-solanyl-1,4-benzoquinol <=> S-Adenosyl-L-homocysteine + Plastoquinol-9 (R10709, EC 2.1.1.295). Catalysed by MPBQ/MSBQ methyltransferase: 109336117, 109346662.

## Pimeloyl-ACP biosynthesis, BioC-BioH pathway, malonyl-ACP => pimeloyl-ACP (module M00572, partly present)
1) Malonyl-[acyl-carrier protein] => Malonyl-[acp] methyl ester. Reaction R09543. No gene is listed for this step.
2) Malonyl-[acp] methyl ester => 3-Ketoglutaryl-[acp] methyl ester. Malonyl-[acp] methyl ester + Malonyl-[acyl-carrier protein] <=> 3-Ketoglutaryl-[acp] methyl ester + CO2 + Acyl-carrier protein (R10115, EC 2.3.1.179). Catalysed by 3-oxoacyl-[acyl-carrier-protein] synthase II: 109328564, 109333385, 109340518, 109346054, 109347866, 109362634, 109362805.
3) 3-Ketoglutaryl-[acp] methyl ester => 3-Hydroxyglutaryl-[acp] methyl ester. 3-Ketoglutaryl-[acp] methyl ester + NADPH + H+ <=> 3-Hydroxyglutaryl-[acp] methyl ester + NADP+ (R10116, EC 1.1.1.100). Catalysed by 3-oxoacyl-[acyl-carrier protein] reductase: 109339670, 109340998, 109344137, 109347471, 109358842.
4) 3-Hydroxyglutaryl-[acp] methyl ester => Enoylglutaryl-[acp] methyl ester. 3-Hydroxyglutaryl-[acp] methyl ester <=> Enoylglutaryl-[acp] methyl ester + H2O (R10117, EC 4.2.1.59). Catalysed by 3-hydroxyacyl-[acyl-carrier-protein] dehydratase: 109334838.
5) Enoylglutaryl-[acp] methyl ester => Glutaryl-[acp] methyl ester. Enoylglutaryl-[acp] methyl ester + NADPH + H+ <=> Glutaryl-[acp] methyl ester + NADP+ (R10118, EC 1.3.1.10). Catalysed by enoyl-[acyl-carrier protein] reductase I: 109352518, 109353180, 109355527.
6) Glutaryl-[acp] methyl ester => 3-Ketopimeloyl-[acp] methyl ester. Glutaryl-[acp] methyl ester + Malonyl-[acyl-carrier protein] <=> 3-Ketopimeloyl-[acp] methyl ester + CO2 + Acyl-carrier protein (R10119, EC 2.3.1.179). Catalysed by 3-oxoacyl-[acyl-carrier-protein] synthase II: 109328564, 109333385, 109340518, 109346054, 109347866, 109362634, 109362805.
7) 3-Ketopimeloyl-[acp] methyl ester => 3-Hydroxypimeloyl-[acp] methyl ester. 3-Ketopimeloyl-[acp] methyl ester + NADPH + H+ <=> 3-Hydroxypimeloyl-[acp] methyl ester + NADP+ (R10120, EC 1.1.1.100). Catalysed by 3-oxoacyl-[acyl-carrier protein] reductase: 109339670, 109340998, 109344137, 109347471, 109358842.
8) 3-Hydroxypimeloyl-[acp] methyl ester => Enoylpimeloyl-[acp] methyl ester. 3-Hydroxypimeloyl-[acp] methyl ester <=> Enoylpimeloyl-[acp] methyl ester + H2O (R10121, EC 4.2.1.59). Catalysed by 3-hydroxyacyl-[acyl-carrier-protein] dehydratase: 109334838.
9) Enoylpimeloyl-[acp] methyl ester => Pimeloyl-[acyl-carrier protein] methyl ester. Enoylpimeloyl-[acp] methyl ester + NADPH + H+ <=> Pimeloyl-[acyl-carrier protein] methyl ester + NADP+ (R10122, EC 1.3.1.10). Catalysed by enoyl-[acyl-carrier protein] reductase I: 109352518, 109353180, 109355527.
10) Pimeloyl-[acyl-carrier protein] methyl ester => Pimeloyl-[acyl-carrier protein]. Reaction R09725. No gene is listed for this step.

## Heme biosynthesis, bacteria, glutamyl-tRNA => coproporphyrin III => heme (module M00926, partly present)
1) L-Glutamyl-tRNA(Glu) => (S)-4-Amino-5-oxopentanoate. Reaction R04109 (109331863, 109334429, 109338605), as in step 2 of module M00121.
2) (S)-4-Amino-5-oxopentanoate => 5-Aminolevulinate. Reaction R02272 (109327783), as in step 3 of module M00121.
3) 5-Aminolevulinate => Porphobilinogen. Reaction R00036 (109326790, 109328190), as in step 4 of module M00121.
4) Porphobilinogen => Hydroxymethylbilane. Reaction R00084 (109331744, 109332367), as in step 5 of module M00121.
5) Hydroxymethylbilane => Uroporphyrinogen III. Reaction R03165 (109328665), as in step 6 of module M00121.
6) Uroporphyrinogen III => Coproporphyrinogen III. Reaction R03197 (109348104, 109360481), as in step 7 of module M00121.
7) Coproporphyrinogen III => Coproporphyrin III. Coproporphyrinogen III + 3 Oxygen <=> Coproporphyrin III + 3 Hydrogen peroxide (R04178, EC 1.3.3.15). Catalysed by protoporphyrinogen/coproporphyrinogen III oxidase: 109336032, 109354343, 109358316.
8) Coproporphyrin III => Fe-coproporphyrin III. Fe-coproporphyrin III + 2 H+ <=> Coproporphyrin III + Fe2+ (R11329, EC 4.99.1.9). Catalysed by protoporphyrin/coproporphyrin ferrochelatase: 109328102, 109339428, 109343834, 109358451.
9) Fe-coproporphyrin III => Heme. Reaction R11522. No gene is listed for this step.

## Siroheme biosynthesis, glutamyl-tRNA => siroheme (module M00846, partly present)
1) L-Glutamyl-tRNA(Glu) => (S)-4-Amino-5-oxopentanoate. Reaction R04109 (109331863, 109334429, 109338605), as in step 2 of module M00121.
2) (S)-4-Amino-5-oxopentanoate => 5-Aminolevulinate. Reaction R02272 (109327783), as in step 3 of module M00121.
3) 5-Aminolevulinate => Porphobilinogen. Reaction R00036 (109326790, 109328190), as in step 4 of module M00121.
4) Porphobilinogen => Hydroxymethylbilane. Reaction R00084 (109331744, 109332367), as in step 5 of module M00121.
5) Hydroxymethylbilane => Uroporphyrinogen III. Reaction R03165 (109328665), as in step 6 of module M00121.
6) Uroporphyrinogen III => Precorrin 2. 2 S-Adenosyl-L-methionine + Uroporphyrinogen III <=> 2 S-Adenosyl-L-homocysteine + Precorrin 2 (R03194, EC 2.1.1.107). Catalysed by uroporphyrin-III C-methyltransferase: 109347929.
7) Precorrin 2 => Sirohydrochlorin. Reaction R03947. No gene is listed for this step.
8) Sirohydrochlorin => Siroheme. Siroheme + 2 H+ <=> Fe2+ + Sirohydrochlorin (R02864, EC 4.99.1.4). Catalysed by sirohydrochlorin ferrochelatase: 109354671.

## Ubiquinone biosynthesis, eukaryotes, 4-hydroxybenzoate + polyprenyl-PP => ubiquinone (module M00128, partly present)
1) 4-Hydroxybenzoate + all-trans-Polyprenyl diphosphate => 4-Hydroxy-3-polyprenylbenzoate. all-trans-Polyprenyl diphosphate + 4-Hydroxybenzoate <=> 4-Hydroxy-3-polyprenylbenzoate + Diphosphate (R05000, EC 2.5.1.39). Catalysed by 4-hydroxybenzoate polyprenyltransferase: 109338854.
2) 4-Hydroxy-3-polyprenylbenzoate => 3,4-Dihydroxy-5-polyprenylbenzoate. 4-Hydroxy-3-polyprenylbenzoate + 2 Reduced [2Fe-2S] ferredoxin + Oxygen + 2 H+ <=> 3,4-Dihydroxy-5-polyprenylbenzoate + 2 Oxidized [2Fe-2S] ferredoxin + H2O (R08770, EC 1.14.15.45). Catalysed by 4-hydroxy-3-polyprenylbenzoate 5-hydroxylase / 2-methoxy-6-polyprenylphenol 4-hydroxylase: 109352513, 109360677.
3) 3,4-Dihydroxy-5-polyprenylbenzoate => 3-Methoxy-4-hydroxy-5-polyprenylbenzoate. 3,4-Dihydroxy-5-polyprenylbenzoate + S-Adenosyl-L-methionine <=> 3-Methoxy-4-hydroxy-5-polyprenylbenzoate + S-Adenosyl-L-homocysteine (R08771, EC 2.1.1.114). Catalysed by polyprenyldihydroxybenzoate methyltransferase / 3-demethylubiquinol 3-O-methyltransferase: 109359219.
4) 3-Methoxy-4-hydroxy-5-polyprenylbenzoate => 2-Polyprenyl-6-methoxyphenol. 3-Methoxy-4-hydroxy-5-polyprenylbenzoate <=> 2-Polyprenyl-6-methoxyphenol + CO2 (R08772, EC 4.1.1.130). Catalysed by 4-hydroxy-3-methoxy-5-polyprenylbenzoate decarboxylase: 109327278, 109340951.
5) 2-Polyprenyl-6-methoxyphenol => 2-Methoxy-6-all-trans-polyprenyl-1,4-benzoquinol. 2-Polyprenyl-6-methoxyphenol + 2 Reduced [2Fe-2S] ferredoxin + Oxygen + 2 H+ <=> 2-Methoxy-6-all-trans-polyprenyl-1,4-benzoquinol + 2 Oxidized [2Fe-2S] ferredoxin + H2O (R13426, EC 1.14.15.46). Catalysed by 4-hydroxy-3-polyprenylbenzoate 5-hydroxylase / 2-methoxy-6-polyprenylphenol 4-hydroxylase: 109352513, 109360677.
6) 2-Methoxy-6-all-trans-polyprenyl-1,4-benzoquinol => 5-Methoxy-2-methyl-3-(all-trans-polyprenyl)benzene-1,4-diol. S-Adenosyl-L-methionine + 2-Methoxy-6-all-trans-polyprenyl-1,4-benzoquinol <=> S-Adenosyl-L-homocysteine + 5-Methoxy-2-methyl-3-(all-trans-polyprenyl)benzene-1,4-diol (R09737, EC 2.1.1.201). Catalysed by 2-methoxy-6-polyprenyl-1,4-benzoquinol methylase: 109356524.
7) 5-Methoxy-2-methyl-3-(all-trans-polyprenyl)benzene-1,4-diol => 2-Polyprenyl-3-methyl-6-methoxy-1,4-benzoquinone. Reaction R13456. No gene is listed for this step.
8) 2-Polyprenyl-3-methyl-6-methoxy-1,4-benzoquinone => 2-Polyprenyl-3-methyl-5-hydroxy-6-methoxy-1,4-benzoquinone. Reaction R13408. No gene is listed for this step.
9) 2-Polyprenyl-3-methyl-5-hydroxy-6-methoxy-1,4-benzoquinone => Ubiquinone. 2-Polyprenyl-3-methyl-5-hydroxy-6-methoxy-1,4-benzoquinone + S-Adenosyl-L-methionine <=> Ubiquinone + S-Adenosyl-L-homocysteine (R08781, EC 2.1.1.64). Catalysed by polyprenyldihydroxybenzoate methyltransferase / 3-demethylubiquinol 3-O-methyltransferase: 109359219.

## Ascorbate biosynthesis, animals, glucose-1P => ascorbate (module M00129, partly present)
1) D-Glucose 1-phosphate => UDP-glucose. UTP + D-Glucose 1-phosphate <=> Diphosphate + UDP-glucose (R00289, EC 2.7.7.9). Catalysed by UTP--glucose-1-phosphate uridylyltransferase: 109330150, 109341352, 109344084, 109345157.
2) UDP-glucose => UDP-glucuronate. UDP-glucose + H2O + 2 NAD+ <=> UDP-glucuronate + 2 NADH + 2 H+ (R00286, EC 1.1.1.22). Catalysed by UDPglucose 6-dehydrogenase: 109333455, 109341380, 109347372, 109349530, 109353755, 109354730, 109356948, 109357061, 109360671.
3) UDP-glucuronate => beta-D-Glucuronoside. Reaction R01383. No gene is listed for this step.
4) beta-D-Glucuronoside => D-Glucuronate. Reaction R01478. No gene is listed for this step.
5) D-Glucuronate => L-Gulonate. L-Gulonate + NADP+ <=> D-Glucuronate + NADPH + H+ (R01481, EC 1.1.1.2). Catalysed by alcohol dehydrogenase (NADP+): 109330986, 109338107, 109351477, 109352391, 109352754, 109359420, 109359521, 109360811.
6) L-Gulonate => L-Gulono-1,4-lactone. Reaction R02933. No gene is listed for this step.
7) L-Gulono-1,4-lactone => Ascorbate. L-Gulono-1,4-lactone + Oxygen <=> L-xylo-Hexulonolactone + Hydrogen peroxide (R03184, EC 1.1.3.8). Catalysed by L-gulonolactone oxidase: 109337324, 109337326, 109344618, 109351734, 109357115. Then: Ascorbate <=> L-xylo-Hexulonolactone (R00647). Non-enzymatic. Alternatively: L-Gulono-1,4-lactone + Oxygen <=> Ascorbate + Hydrogen peroxide (R10053, EC 1.1.3.8). Catalysed by L-gulonolactone oxidase: 109337324, 109337326, 109344618, 109351734, 109357115.

## Pantothenate biosynthesis, valine/L-aspartate => pantothenate (module M00119, partly present)
1) L-Valine <=> 3-Methyl-2-oxobutanoic acid. L-Valine + 2-Oxoglutarate <=> 3-Methyl-2-oxobutanoic acid + L-Glutamate (R01214, EC 2.6.1.42). Catalysed by branched-chain amino acid aminotransferase: 109330559, 109330814, 109332385, 109333377, 109343839.
2) 3-Methyl-2-oxobutanoic acid => 2-Dehydropantoate. 5,10-Methylenetetrahydrofolate + 3-Methyl-2-oxobutanoic acid + H2O <=> Tetrahydrofolate + 2-Dehydropantoate (R01226, EC 2.1.2.11). Catalysed by 3-methyl-2-oxobutanoate hydroxymethyltransferase: 109355823.
3) 2-Dehydropantoate => (R)-Pantoate. Reaction R02472. No gene is listed for this step.
4) New starting compound: L-Aspartate => beta-Alanine. Reaction R00489. No gene is listed for this step.
5) (R)-Pantoate + beta-Alanine => Pantothenate. ATP + (R)-Pantoate + beta-Alanine <=> AMP + Diphosphate + Pantothenate (R02473, EC 6.3.2.1). Catalysed by pantoate--beta-alanine ligase: 109361378.

## C1-unit interconversion, prokaryotes (module M00140, partly present)
1) Tetrahydrofolate => 5,10-Methylenetetrahydrofolate. 5,10-Methylenetetrahydrofolate + Glycine + H2O <=> Tetrahydrofolate + L-Serine (R00945, EC 2.1.2.1). Catalysed by glycine hydroxymethyltransferase: 109327876, 109328398, 109330197, 109331105, 109333225, 109334475, 109341229, 109344298, 109344575, 109349217, 109350395, 109360987, 109362533.
2) 5,10-Methylenetetrahydrofolate <=> 5,10-Methenyltetrahydrofolate. Reaction R01220. No gene is listed for this step.
3) 5,10-Methenyltetrahydrofolate <=> 10-Formyltetrahydrofolate. Reaction R01655. No gene is listed for this step.
4) 10-Formyltetrahydrofolate => Tetrahydrofolate. Tetrahydrofolate + Formate + ATP <=> ADP + Orthophosphate + 10-Formyltetrahydrofolate (R00943, EC 6.3.4.3). Catalysed by formate--tetrahydrofolate ligase: 109335783, 109346515.

## Further reactions
2-Oxo-3-hydroxy-4-phosphobutanoate <=> O-Phospho-4-hydroxy-L-threonine. O-Phospho-4-hydroxy-L-threonine + 2-Oxoglutarate <=> 2-Oxo-3-hydroxy-4-phosphobutanoate + L-Glutamate (R05085, EC 2.6.1.52). Catalysed by phosphoserine aminotransferase: 109331631, 109348786.
Pyridoxine phosphate => Pyridoxal phosphate. Pyridoxine phosphate + Oxygen <=> Hydrogen peroxide + Pyridoxal phosphate (R00278, EC 1.4.3.5). Catalysed by pyridoxamine 5'-phosphate oxidase: 109361026.
L-Glutamine => Carbamoyl phosphate. 2 ATP + L-Glutamine + HCO3- + H2O <=> 2 ADP + Orthophosphate + L-Glutamate + Carbamoyl phosphate (R00575, EC 6.3.5.5). Catalysed by carbamoyl-phosphate synthase large subunit: 109342738, 109351045, 109358704; carbamoyl-phosphate synthase small subunit: 109358997, 109361616.
Carbamoyl phosphate => N-Carbamoyl-L-aspartate. Carbamoyl phosphate + L-Aspartate <=> Orthophosphate + N-Carbamoyl-L-aspartate (R01397, EC 2.1.3.2). Catalysed by aspartate carbamoyltransferase catalytic subunit: 109351033, 109356865, 109361792.
N-Carbamoyl-L-aspartate => (S)-Dihydroorotate. (S)-Dihydroorotate + H2O <=> N-Carbamoyl-L-aspartate (R01993, EC 3.5.2.3). Catalysed by dihydroorotase: 109351642, 109353465.
(S)-Dihydroorotate => Orotate. (S)-Dihydroorotate + Quinone <=> Orotate + Hydroquinone (R01868, EC 1.3.5.2). Catalysed by dihydroorotate dehydrogenase: 109336748.
Orotate + 5-Phospho-alpha-D-ribose 1-diphosphate => Orotidine 5'-phosphate. Orotidine 5'-phosphate + Diphosphate <=> Orotate + 5-Phospho-alpha-D-ribose 1-diphosphate (R01870, EC 2.4.2.10). Catalysed by uridine monophosphate synthetase: 109335943, 109352052, 109358689.
Orotidine 5'-phosphate => UMP. Orotidine 5'-phosphate <=> UMP + CO2 (R00965, EC 4.1.1.23). Catalysed by uridine monophosphate synthetase: 109335943, 109352052, 109358689.
3-Aminopropanal => beta-Alanine. 3-Aminopropanal + NAD+ + H2O <=> beta-Alanine + NADH + H+ (R00904, EC 1.2.1.3). Catalysed by aldehyde dehydrogenase (NAD+): 109327179, 109327180, 109331610, 109332944, 109333428, 109337765, 109343374, 109350163, 109351565, 109357703, 109360260, 109362731.
8-Amino-7-(carboxyamino)nonanoate => Dethiobiotin. 8-Amino-7-(carboxyamino)nonanoate + ATP <=> Dethiobiotin + ADP + Orthophosphate (R12934, EC 6.3.3.3). Catalysed by bifunctional dethiobiotin synthetase / spermidine---8-amino-7-oxononanoate transaminase: 109362250.
D-Ribose 5-phosphate + D-Glyceraldehyde 3-phosphate + L-Glutamine => Pyridoxal phosphate. D-Ribose 5-phosphate + D-Glyceraldehyde 3-phosphate + L-Glutamine <=> Pyridoxal phosphate + L-Glutamate + 3 H2O + Orthophosphate (R10089, EC 4.3.3.6). Catalysed by pyridoxal 5'-phosphate synthase pdxS subunit: 109337906, 109338750, 109338915, 109345235; pyridoxal 5'-phosphate synthase pdxT subunit: 109361326.
Chorismate => 4-Amino-4-deoxychorismate. Chorismate + L-Glutamine <=> 4-Amino-4-deoxychorismate + L-Glutamate (R01716, EC 2.6.1.85). Catalysed by para-aminobenzoate synthetase: 109335775.
4-Amino-4-deoxychorismate => 4-Aminobenzoate. 4-Amino-4-deoxychorismate <=> 4-Aminobenzoate + Pyruvate (R05553, EC 4.1.3.38). Catalysed by 4-amino-4-deoxychorismate lyase: 109358054, 109358224.
Phylloquinone => Phylloquinol. Phylloquinone + NADH + H+ <=> Phylloquinol + NAD+ (R03816, EC 1.6.5.2). Catalysed by NAD(P)H dehydrogenase (quinone): 109329749, 109331816, 109331830, 109332840, 109333638, 109333779, 109343282, 109357530, 109357728.
Heme => Heme O. Heme + H2O + trans,trans-Farnesyl diphosphate <=> Heme O + Diphosphate (R07411, EC 2.5.1.141). Catalysed by heme o synthase: 109336703.
Heme O => Heme A. Heme O + H2O + 2 Acceptor <=> Heme A + 2 Reduced acceptor (R07412, EC 1.17.99.9). Catalysed by heme a synthase: 109342139.
GTP => 7,8-Dihydroneopterin 3'-triphosphate. GTP + H2O <=> 7,8-Dihydroneopterin 3'-triphosphate + Formate (R00424, EC 3.5.4.16). Catalysed by GTP cyclohydrolase IA: 109339272, 109360658.
4-Methyl-5-(2-phosphooxyethyl)thiazole + 4-Amino-5-hydroxymethyl-2-methylpyrimidine diphosphate => Thiamin monophosphate. 4-Amino-5-hydroxymethyl-2-methylpyrimidine diphosphate + 4-Methyl-5-(2-phosphooxyethyl)thiazole <=> Diphosphate + Thiamin monophosphate (R03223, EC 2.5.1.3). Catalysed by hydroxymethylpyrimidine kinase / phosphomethylpyrimidine kinase / thiamine-phosphate diphosphorylase: 109334663.
Menaquinone => Menaquinol. Menaquinone + H+ + NADH <=> Menaquinol + NAD+ (R02964, EC 1.6.5.2). Catalysed by NAD(P)H dehydrogenase (quinone): 109329749, 109331816, 109331830, 109332840, 109333638, 109333779, 109343282, 109357530, 109357728.
NAD+ => NADP+. ATP + NAD+ <=> ADP + NADP+ (R00104, EC 2.7.1.23). Catalysed by NAD+ kinase: 109328345, 109334445, 109337861, 109351875, 109355555.
Dihydrofolate <=> Folate. Dihydrofolate + NAD+ <=> Folate + NADH + H+ (R02235, EC 1.5.1.3). Catalysed by dihydrofolate reductase / thymidylate synthase: 109344038, 109355467.
Folate => Tetrahydrofolate. Tetrahydrofolate + 2 NAD+ <=> Folate + 2 NADH + 2 H+ (R00937, EC 1.5.1.3). Catalysed by dihydrofolate reductase / thymidylate synthase: 109344038, 109355467.
Tetrahydrofolate <=> THF-L-glutamate. ATP + Tetrahydrofolate + L-Glutamate <=> ADP + Orthophosphate + THF-L-glutamate (R00942, EC 6.3.2.17). Catalysed by folylpolyglutamate synthase: 109340032, 109345097.
Folate => Tetrahydrofolate. Tetrahydrofolate + 2 NADP+ <=> Folate + 2 NADPH + 2 H+ (R00940, EC 1.5.1.3). Catalysed by dihydrofolate reductase / thymidylate synthase: 109344038, 109355467.
Dihydrofolate <=> Folate. Dihydrofolate + NADP+ <=> Folate + NADPH + H+ (R02236, EC 1.5.1.3). Catalysed by dihydrofolate reductase / thymidylate synthase: 109344038, 109355467.
UDP-glucuronate <=> UDP-D-galacturonate (R01385, EC 5.1.3.6). Catalysed by UDP-glucuronate 4-epimerase: 109327878, 109331317, 109344108, 109346694, 109348922, 109350023, 109350406, 109355211, 109360343, 109362741, 109362822.
4-Amino-5-hydroxymethyl-2-methylpyrimidine => 4-Amino-2-methyl-5-(phosphooxymethyl)pyrimidine. ATP + 4-Amino-5-hydroxymethyl-2-methylpyrimidine <=> ADP + 4-Amino-2-methyl-5-(phosphooxymethyl)pyrimidine (R03471, EC 2.7.1.49). Catalysed by hydroxymethylpyrimidine kinase / phosphomethylpyrimidine kinase / thiamine-phosphate diphosphorylase: 109334663.
5-(2-Hydroxyethyl)-4-methylthiazole => 4-Methyl-5-(2-phosphooxyethyl)thiazole. ATP + 5-(2-Hydroxyethyl)-4-methylthiazole <=> ADP + 4-Methyl-5-(2-phosphooxyethyl)thiazole (R04448, EC 2.7.1.50). Catalysed by hydroxyethylthiazole kinase: 109325826.
Enzyme N6-(dihydrolipoyl)lysine <=> Enzyme N6-(lipoyl)lysine. Enzyme N6-(dihydrolipoyl)lysine + NAD+ <=> Enzyme N6-(lipoyl)lysine + NADH + H+ (R07618, EC 1.8.1.4). Catalysed by dihydrolipoyl dehydrogenase: 109329783, 109356808, 109362509, 109362779.
Pyridoxal <=> Pyridoxal phosphate. Pyridoxal phosphate + H2O <=> Pyridoxal + Orthophosphate (R00173, EC 3.1.3.74). Catalysed by pyridoxal phosphate phosphatase PHOSPHO2: 109330654, 109333633, 109342895, 109347845, 109350457, 109351250, 109351251, 109356029.
Pyridoxal <=> Pyridoxal phosphate. ATP + Pyridoxal <=> ADP + Pyridoxal phosphate (R00174, EC 2.7.1.35). Catalysed by pyridoxine kinase: 109330336.
L-Methionine => S-Adenosyl-L-methionine. Orthophosphate + Diphosphate + S-Adenosyl-L-methionine <=> ATP + L-Methionine + H2O (R00177, EC 2.5.1.6). Catalysed by S-adenosylmethionine synthetase: 109326564, 109328355, 109329787, 109331848, 109334279, 109338388, 109347603, 109354331, 109355910, 109359384, 109362178.
Nicotinate => Nicotinate D-ribonucleotide. Nicotinate D-ribonucleotide + Diphosphate + ADP + Orthophosphate <=> Nicotinate + 5-Phospho-alpha-D-ribose 1-diphosphate + ATP + H2O + H+ (R01724, EC 6.3.4.21). Catalysed by nicotinate phosphoribosyltransferase: 109331347, 109338936, 109350107.
Pyridoxine <=> Pyridoxine phosphate. ATP + Pyridoxine <=> ADP + Pyridoxine phosphate (R01909, EC 2.7.1.35). Catalysed by pyridoxine kinase: 109330336.
Pyridoxine <=> Pyridoxine phosphate. Pyridoxine + Orthophosphate <=> Pyridoxine phosphate + H2O (R01911, EC 3.1.3.74). Catalysed by pyridoxal phosphate phosphatase PHOSPHO2: 109330654, 109333633, 109342895, 109347845, 109350457, 109351250, 109351251, 109356029.
3-(4-Hydroxyphenyl)pyruvate => Homogentisate. 3-(4-Hydroxyphenyl)pyruvate + Oxygen <=> Homogentisate + CO2 (R02521, EC 1.13.11.27). Catalysed by 4-hydroxyphenylpyruvate dioxygenase: 109341624.
L-Cysteine => [Enzyme]-S-sulfanylcysteine. [Enzyme]-cysteine + L-Cysteine <=> [Enzyme]-S-sulfanylcysteine + L-Alanine (R07460, EC 2.8.1.7). Catalysed by cysteine desulfurase: 109331609, 109332996.
THF-polyglutamate <=> THF-polyglutamate. ATP + THF-polyglutamate(n) + L-Glutamate <=> ADP + Orthophosphate + THF-polyglutamate(n+1) (R04241, EC 6.3.2.17). Catalysed by folylpolyglutamate synthase: 109340032, 109345097.
THF-polyglutamate => Tetrahydrofolate. THF-polyglutamate + (n-1) H2O <=> Tetrahydrofolate + (n-1) L-Glutamate (R04242, EC 3.4.19.9). Catalysed by gamma-glutamyl hydrolase: 109334584, 109348097.

## Modules complete in this genome
Tocopherol/tocotorienol biosynthesis, homogentisate + phytyl/geranylgeranyl-PP => tocopherol/tocotorienol (M00112)
Riboflavin biosynthesis, plants and bacteria, GTP => riboflavin/FMN/FAD (M00125)
Tetrahydrofolate biosynthesis, GTP => THF (M00126)
Adenine ribonucleotide biosynthesis, IMP => ADP,ATP (M00049)
Pyrimidine ribonucleotide biosynthesis, UMP => UDP/UTP,CDP/CTP (M00052)
Ascorbate biosynthesis, plants, fructose-6P => ascorbate (M00114)
NAD biosynthesis, aspartate => quinolinate => NAD (M00115)
Glutathione biosynthesis, glutamate => glutathione (M00118)
Coenzyme A biosynthesis, pantothenate => CoA (M00120)
Heme biosynthesis, plants and bacteria, glutamate => heme (M00121)
Biotin biosynthesis, pimeloyl-ACP/CoA => biotin (M00123)
Lipoic acid biosynthesis, plants and bacteria, octanoyl-ACP => dihydrolipoyl-E2/H (M00881)
Lipoic acid biosynthesis, eukaryotes, octanoyl-ACP => dihydrolipoyl-H (M00882)
Molybdenum cofactor biosynthesis, GTP => molybdenum cofactor (M00880)
Phylloquinone biosynthesis, chorismate (+ phytyl-PP) => phylloquinol (M00932)
Plastoquinone biosynthesis, homogentisate + solanesyl-PP => plastoquinol (M00933)
Pyridoxal phosphate biosynthesis, R5P + glyceraldehyde-3P + glutamine => pyridoxal-P (M00916)
Thiamine biosynthesis, plants, AIR (+ NAD+) => TMP/thiamine/TPP (M00897)
